AGORA2 Lachnoclostridium nov ERR1203968: Pentose and glucuronate interconversions
Organism: Lachnoclostridium nov ERR1203968
7 reactions and 6 genes.
Reactions are grouped by the subsystem they have in other AGORA2 strains.

- D-glucuronate ⇌ D-Fructuronate in the cytoplasm. glucuronate isomerase (D-glucuronate) (EC 5.3.1.12), encoded by ERR1203968.contigs.RAST.CDS.2732. MetaNetX MNXR2849.
- D-Mannonate + NAD+ ⇌ D-Fructuronate + H+ + NADH in the cytoplasm. Mannonate oxidoreductase (EC 1.1.1.57), encoded by ERR1203968.contigs.RAST.CDS.2731. MetaNetX MNXR3421.
- D-Galacturonate ⇌ D-Tagaturonate in the cytoplasm. glucuronate isomerase (D-galacturonate) (EC 5.3.1.12), encoded by ERR1203968.contigs.RAST.CDS.2732. MetaNetX MNXR84894.
- D-Altronate + NAD+ ⇌ H+ + NADH + D-Tagaturonate in the cytoplasm. tagaturonate reductase (EC 1.1.1.58), encoded by ERR1203968.contigs.RAST.CDS.613. MetaNetX MNXR4977.
- D-Mannonate → 2-Dehydro-3-deoxy-D-gluconate + H2O in the cytoplasm. D-mannonate hydrolyase (EC 4.2.1.8), encoded by ERR1203968.contigs.RAST.CDS.2730. MetaNetX MNXR3617.
- 2-Dehydro-3-deoxy-D-gluconate + ATP → 2-Dehydro-3-deoxy-D-gluconate 6-phosphate + ADP + H+ in the cytoplasm. 2-dehydro-3-deoxygluconokinase (EC 2.7.1.178, 2.7.1.45), encoded by ERR1203968.contigs.RAST.CDS.2132 or ERR1203968.contigs.RAST.CDS.2779.
- H2O + 2 NAD+ + UDPglucose ⇌ 3 H+ + 2 NADH + UDP-D-glucuronate in the cytoplasm. UDPglucoseNAD+ oxidoreductase (EC 1.1.1.22), no gene assigned. MetaNetX MNXR70030.